AGORA 1.03 Methylobacterium radiotolerans JCM 2831: Vitamin B6 metabolism
Organism: Methylobacterium radiotolerans JCM 2831
15 reactions and 25 genes.

reaction | equation | compartment | EC | gene rule | PMID
2ACAMSUCCAH: 2-(Acetamidomethylene)succinate amidohydrolase (deaminating,decarboxylating) | 2-(Acetamidomethylene)succinate + 2 H2O + H+ → acetate + CO2 + Ammonium + Succinic semialdehyde | cytosol | - | g.1428.peg.1665 | -
E4PD: Erythrose 4-phosphate dehydrogenase | D-Erythrose 4-phosphate + H2O + NAD+ ⇌ 4-Phospho-D-erythronate + 2 H+ + NADH | cytosol | 1.2.1.72 | 426355.14.peg.186 | -
PERD: Erythronate 4-phosphate (4per) dehydrogenase | 4-Phospho-D-erythronate + NAD+ ⇌ H+ + NADH + 2-Oxo-3-hydroxy-4-phosphobutanoate | cytosol | 1.1.1.290 | 426355.14.peg.1458 or 426355.14.peg.1508 or 426355.14.peg.2526 or 426355.14.peg.2953 or 426355.14.peg.3279 or 426355.14.peg.3290 or 426355.14.peg.3480 or 426355.14.peg.4291 or 426355.14.peg.4485 or 426355.14.peg.5558 or 426355.14.peg.6086 or 426355.14.peg.799 | -
OHPBAT: O-Phospho-4-hydroxy-L-threonine:2-oxoglutarate aminotransferase | L-glutamate(1-) + 2-Oxo-3-hydroxy-4-phosphobutanoate ⇌ 2-Oxoglutarate + O-Phospho-4-hydroxy-L-threonine | cytosol | 2.6.1.52 | 426355.14.peg.3705 | -
4HTHRS: 4-Hydroxy-L-threonine synthase | H2O + O-Phospho-4-hydroxy-L-threonine → 4-Hydroxy-L-threonine + phosphate | cytosol | 4.2.3, 4.2.3.1 | g.1428.peg.162 or g.1428.peg.911 | -
PDX5PS: Pyridoxine 5-phosphate synthase | 1-deoxy-D-xylulose 5-phosphate + NAD+ + O-Phospho-4-hydroxy-L-threonine → CO2 + 2 H2O + H+ + NADH + Pyridoxine 5-phosphate + phosphate | cytosol | - | 426355.14.peg.3533 | -
PDX5PO: Pyridoxine 5-Phosphate Oxidase | O2 + Pyridoxine 5-phosphate → Hydrogen peroxide + Pyridoxal 5-phosphate | cytosol | - | g.1428.peg.3370 | -
PDX5PO2: pyridoxine 5-phosphate oxidase (anaerboic | NAD+ + Pyridoxine 5-phosphate → H+ + NADH + Pyridoxal 5-phosphate | cytosol | - | 426355.14.peg.4041 | -
PHTHRDH: NAD-dependent threonine 4-phosphate dehydrogenase | NAD+ + O-Phospho-4-hydroxy-L-threonine ⇌ 2-Amino-3-oxo-4-phosphonooxybutyrate + H+ + NADH | cytosol | - | g.1428.peg.5534 or g.1428.peg.5534 | -
AMOPBHL: 4-hydroxythreonine-4-phosphate dehydrogenase | 2-Amino-3-oxo-4-phosphonooxybutyrate + H+ → 3-Amino-2-oxopropyl phosphate + CO2 | cytosol | - | g.1428.peg.5534 | -
PDX5PSYN: pyridoxine 5-phosphate synthase | 3-Amino-2-oxopropyl phosphate + 1-deoxy-D-xylulose 5-phosphate → 2 H2O + H+ + Pyridoxine 5-phosphate + phosphate | cytosol | - | g.1428.peg.2303 | -
PYDAMK: Pyridoxamine Kinase | ATP + Pyridoxamine → ADP + H+ + Pyridoxamine 5-phosphate | cytosol | 2.7.1.35 | g.1428.peg.420 or g.1428.peg.3201 | -
PYAM5POr: Pyridoxamine 5-Phosphate Oxidase | H2O + O2 + Pyridoxamine 5-phosphate → Hydrogen peroxide + Ammonium + Pyridoxal 5-phosphate | cytosol | - | 426355.14.peg.4041 | -
PYDXK: Pyridoxal Kinase | ATP + Pyridoxal → ADP + H+ + Pyridoxal 5-phosphate | cytosol | 2.7.1.35 | 426355.14.peg.1191 | -
PYDXNK: Pyridoxine Kinase | ATP + Pyridoxine → ADP + H+ + Pyridoxine 5-phosphate | cytosol | 2.7.1.35 | g.1428.peg.420 or g.1428.peg.3201 | -

Genes: g.1428.peg.1665, g.1428.peg.162, g.1428.peg.911, g.1428.peg.5534, 426355.14.peg.186, 426355.14.peg.3705, g.1428.peg.3370, 426355.14.peg.4041, 426355.14.peg.3533, g.1428.peg.2303, 426355.14.peg.1458, 426355.14.peg.1508, 426355.14.peg.2526, 426355.14.peg.2953, 426355.14.peg.3279, 426355.14.peg.3290, 426355.14.peg.3480, 426355.14.peg.4291, 426355.14.peg.4485, 426355.14.peg.5558, 426355.14.peg.6086, 426355.14.peg.799, g.1428.peg.420, g.1428.peg.3201, 426355.14.peg.1191